One subsystem of filtered-Reactions.tbl (DriesClose/Validation-PaRMMoSaHN), a genome-scale metabolic model of an organism or community that the file does not name: 26 reactions and 4 genes.

1. Succinyl-CoA:acetyl-CoA C-acyltransferase, EC 2.3.1.9, 2.3.1.16
   CoA + 3-Oxoadipyl-CoA -> Acetyl-CoA + Succinyl-CoA  (cytosol)
   Genes: OCPOBL_18985

2. acetyl-CoA:propanoyl-CoA 2-C-acetyltransferase, EC 2.3.1.9, 2.3.1.16
   Acetyl-CoA + Propionyl-CoA <-> CoA + 2-Methylacetoacetyl-CoA  (cytosol)
   Genes: OCPOBL_18985

3. butanoyl-CoA:acetyl-CoA C-butanoyltransferase, EC 2.3.1.9, 2.3.1.16
   Acetyl-CoA + Butyryl-CoA <-> CoA + 3-Oxohexanoyl-CoA  (cytosol)
   Genes: OCPOBL_18985

4. Octanoyl-CoA:acetyl-CoA C-acyltransferase, EC 2.3.1.9, 2.3.1.16
   Acetyl-CoA + Octanoyl-CoA <-> CoA + 3-Oxodecanoyl-CoA  (cytosol)
   Genes: OCPOBL_18985

5. myristoyl-CoA:acetylCoA C-myristoyltransferase, EC 2.3.1.9, 2.3.1.16
   Acetyl-CoA + Myristoyl-CoA <-> CoA + 3-Oxopalmitoyl-CoA  (cytosol)
   Genes: OCPOBL_18985

6. Decanoyl-CoA:acetyl-CoA C-acyltransferase, EC 2.3.1.9, 2.3.1.16
   Acetyl-CoA + Decanoyl-CoA <-> CoA + 3-Oxododecanoyl-CoA  (cytosol)
   Genes: OCPOBL_18985

7. Hexanoyl-CoA:acetyl-CoA C-acyltransferase, EC 2.3.1.9, 2.3.1.16
   Acetyl-CoA + Hexanoyl-CoA <-> CoA + 3-Oxooctanoyl-CoA  (cytosol)
   Genes: OCPOBL_18985

8. rxn03796, EC 2.3.1.9, 2.3.1.16
   CoA + Benzoyl acetyl-CoA <-> H+ + Acetyl-CoA + Benzoyl-CoA  (cytosol)
   Genes: OCPOBL_18985

9. Acyl-CoA:acetyl-CoA C-acyltransferase, EC 2.3.1.9, 2.3.1.16
   Acetyl-CoA + Acyl-CoA <-> CoA + 3-Oxoacyl-CoA  (cytosol)
   Genes: OCPOBL_18985

10. Lauroyl-CoA:acetyl-CoA C-acyltransferase, EC 2.3.1.9, 2.3.1.16
   Acetyl-CoA + Lauroyl-CoA <-> CoA + 3-Oxotetradecanoyl-CoA  (cytosol)
   Genes: OCPOBL_18985

11. rxn07681, EC 2.3.1.9, 2.3.1.16
   Acetyl-CoA + OPC6-CoA <-> CoA + 3-Oxo-OPC8-CoA  (cytosol)
   Genes: OCPOBL_18985

12. rxn07685, EC 2.3.1.9, 2.3.1.16
   Acetyl-CoA + OPC4-CoA <-> CoA + 3-Oxo-OPC6-CoA  (cytosol)
   Genes: OCPOBL_18985

13. rxn07689, EC 2.3.1.9, 2.3.1.16
   Acetyl-CoA + (+)-7-Isojasmonic acid CoA <-> CoA + 3-Oxo-OPC4-CoA  (cytosol)
   Genes: OCPOBL_18985

14. rxn07727, EC 2.3.1.9, 2.3.1.16
   Acetyl-CoA + (4Z,7Z,10Z,13Z,16Z,19Z)-Docosahexaenoyl-CoA <-> CoA + (6Z,9Z,12Z,15Z,18Z,21Z)-3-Oxotetracosahexa-6,9,12,15,18,21-enoyl-CoA  (cytosol)
   Genes: OCPOBL_18985

15. rxn07743, EC 2.3.1.9, 2.3.1.16
   Acetyl-CoA + (4Z,7Z,10Z,13Z,16Z)-Docosapentaenoyl-CoA <-> CoA + (6Z,9Z,12Z,15Z,18Z)-3-Oxotetracosapenta-6,9,12,15,18-enoyl-CoA  (cytosol)
   Genes: OCPOBL_18985

16. 7-methyl-3-oxo-6-octenoyl-CoA:acetyl-CoA C-acyltransferase, EC 2.3.1.9, 2.3.1.16
   CoA + 7-Methyl-3-oxo-6-octenoyl-CoA <-> Acetyl-CoA + 5-Methylhex-4-enoyl-CoA  (cytosol)
   Genes: OCPOBL_18985

17. 3-methylcrotonyl-CoA:acetyl-CoA C-acyltransferase, EC 2.3.1.9, 2.3.1.16
   CoA + 5-Methyl-3-oxo-4-hexenoyl-CoA <-> H+ + Acetyl-CoA + Dimethylacryloyl-CoA  (cytosol)
   Genes: OCPOBL_18985

18. L-Leucine:2-oxoglutarate aminotransferase, EC 2.6.1.42
   2-Oxoglutarate + L-Leucine <-> L-Glutamate + 4MOP  (cytosol)
   Genes: OCPOBL_25670

19. L-Valine:2-oxoglutarate aminotransferase, EC 2.6.1.42
   2-Oxoglutarate + L-Valine <-> L-Glutamate + 3-Methyl-2-oxobutanoate  (cytosol)
   Genes: OCPOBL_25670

20. L-Isoleucine:2-oxoglutarate aminotransferase, EC 2.6.1.42
   2-Oxoglutarate + L-Isoleucine <-> L-Glutamate + 3MOP  (cytosol)
   Genes: OCPOBL_25670

21. (S)-3-methyl-2-oxopentanoate:NAD+ 2-oxidoreductase (CoA-methylbutanoylating), EC 1.2.1.25
   NAD + CoA + 3MOP -> CO2 + NADH + 2-Methylbutyryl-CoA  (cytosol)
   Genes: OCPOBL_27255

22. 3-methyl-2-oxobutanoate:NAD+ oxidoreductase (CoA-mehtylpropanoylating), EC 1.2.1.25
   NAD + CoA + 3-Methyl-2-oxobutanoate -> CO2 + NADH + Isobutyryl-CoA  (cytosol)
   Genes: OCPOBL_27255

23. 4-methyl-2-oxopentanoate:NAD+ oxidoreductase (CoA-mehtylpropanoylating), EC 1.2.1.25
   NAD + CoA + 4MOP -> CO2 + NADH + Isovaleryl-CoA  (cytosol)
   Genes: OCPOBL_27255

24. 2-methyl-branched-chain-acyl-CoA:NAD+ 2-oxidoreductase, EC 1.3.8.5, 1.3.1.52
   H+ + NADH + Tiglyl-CoA -> NAD + 2-Methylbutyryl-CoA  (cytosol)
   Genes: OCPOBL_18970

25. acetyl-CoA C-acyltransferase, putative / 3-ketoacyl-CoA thiolase, putative, EC 2.3.1.9, 2.3.1.16
   CoA + 3alpha,7alpha-Dihydroxy-5beta-24-oxocholestanoyl-CoA -> Propionyl-CoA + Chenodeoxyglycocholoyl-CoA  (cytosol)
   Genes: OCPOBL_18985

26. 3-ketoacyl-CoA thiolase, EC 2.3.1.9, 2.3.1.16
   CoA + 3-Oxostearoyl-CoA -> H+ + Acetyl-CoA + Palmitoyl-CoA  (cytosol)
   Genes: OCPOBL_18985

Subsystem: L-isoleucine degradation I